Methane metabolism - Brucella melitensis ATCC 23457
KEGG pathway bmi00680
Organism: Brucella melitensis ATCC 23457 (Prokaryotes > Bacteria > Alphaproteobacteria > Brucella)
Genes are placed on KEGG's reference pathway by orthology. The organism may not use every step.
Class: Metabolism > Energy metabolism

Methane is metabolized principally by methanotrophs and methanogens in the global carbon cycle. Methanotrophs consume methane as the only source of carbon, while methanogens produce methane as a metabolic byproduct. Methylotrophs, which are microorganisms that can obtain energy for growth by oxidizing one-carbon compounds, such as methanol and methane, are situated between methanotrophs and methanogens. Methanogens can obtain energy for growth by converting a limited number of substrates to methane under anaerobic conditions. Three types of methanogenic pathways are known: CO2 to methane, methanol to methane, and acetate to methane. Methanogens use 2-mercaptoethanesulfonate (CoM; coenzyme M) as the terminal methyl carrier in methanogenesis and have four enzymes for CoM biosynthesis. Coenzyme B-Coenzyme M heterodisulfide reductase (Hdr), requiring for the final reaction steps of methanogenic pathway, is divided into two types: cytoplasmic HdrABC in most methanogens and membrane-bound HdrED in Methanosarcina species. In methanotrophs and methyltrophs methane is oxidized to form formaldehyde, which is at the diverging point for further oxidation to CO2 for energy source and assimilation for biosynthesis. There are three pathways that convert formaldehyde to C2 or C3 compounds: serine pathway, ribulose monophosphate pathway, and xylulose monophosphate pathway. The first two pathways are found in prokaryotes and the third is found in yeast. As a special case of methylotrophs, various amines can be used as carbon sources in trimethylamine metabolism.

## Serine biosynthesis, glycerate-3P => serine (module M00020, complete in this genome)
Step 1: 3-Phospho-D-glycerate => 3-Phosphonooxypyruvate. 3-Phospho-D-glycerate + NAD+ <=> 3-Phosphonooxypyruvate + NADH + H+ (R01513, EC 1.1.1.95). Catalysed by D-3-phosphoglycerate dehydrogenase / 2-oxoglutarate reductase: serA (BMEA_A1738), BMEA_B0432.
Step 2: 3-Phosphonooxypyruvate => O-Phospho-L-serine. O-Phospho-L-serine + 2-Oxoglutarate <=> 3-Phosphonooxypyruvate + L-Glutamate (R04173, EC 2.6.1.52). Catalysed by phosphoserine aminotransferase: BMEA_A1739.
Step 3: O-Phospho-L-serine => L-Serine. O-Phospho-L-serine + H2O <=> L-Serine + Orthophosphate (R00582, EC 3.1.3.3). Catalysed by phosphoserine phosphatase: serB (BMEA_A1438).

## Formaldehyde assimilation, xylulose monophosphate pathway (module M00344, partly present)
Step 1: Formaldehyde => Glycerone. Reaction R01440. No gene is listed for this step.
Step 2: Glycerone => Glycerone phosphate. Reaction R01011. No gene is listed for this step.
Step 3: Glycerone phosphate <=> D-Fructose 1,6-bisphosphate. D-Fructose 1,6-bisphosphate <=> Glycerone phosphate + D-Glyceraldehyde 3-phosphate (R01068, EC 4.1.2.13). Catalysed by fructose-bisphosphate aldolase, class II: fba (BMEA_B0850).
Step 4: D-Fructose 1,6-bisphosphate => D-Fructose 6-phosphate. D-Fructose 1,6-bisphosphate + H2O <=> D-Fructose 6-phosphate + Orthophosphate (R00762, EC 3.1.3.11). Catalysed by fructose-1,6-bisphosphatase I: BMEA_B0851; fructose-1,6-bisphosphatase II / sedoheptulose-1,7-bisphosphatase: glpX (BMEA_A1319).

## Further reactions
  Glycine => L-Serine. 5,10-Methylenetetrahydrofolate + Glycine + H2O <=> Tetrahydrofolate + L-Serine (R00945, EC 2.1.2.1). Catalysed by glycine hydroxymethyltransferase: BMEA_A0804.
  D-Glycerate => 2-Phospho-D-glycerate. D-Glycerate + ATP <=> 2-Phospho-D-glycerate + ADP (R08572, EC 2.7.1.165). Catalysed by glycerate 2-kinase: BMEA_A0392.
  2-Phospho-D-glycerate <=> Phosphoenolpyruvate. 2-Phospho-D-glycerate <=> Phosphoenolpyruvate + H2O (R00658, EC 4.2.1.11). Catalysed by enolase 1/2/3: eno (BMEA_A1177).
  Oxaloacetate => (S)-Malate. (S)-Malate + NAD+ <=> Oxaloacetate + NADH + H+ (R00342, EC 1.1.1.37). Catalysed by malate dehydrogenase: mdh (BMEA_A1984).
  Acetate <=> Acetyl phosphate. ATP + Acetate <=> ADP + Acetyl phosphate (R00315, EC 2.7.2.1). Catalysed by acetate kinase: ackA (BMEA_B0367).
  Acetate <=> Acetyl-CoA. ATP + Acetate + CoA <=> AMP + Diphosphate + Acetyl-CoA (R00235, EC 6.2.1.1). Catalysed by acetyl-CoA synthetase: acsA (BMEA_A1861).
  (2R)-3-Sulfolactate => 3-Sulfopyruvate. (2R)-3-Sulfolactate + NAD+ <=> 3-Sulfopyruvate + NADH + H+ (R07136, EC 1.1.1.37). Catalysed by malate dehydrogenase: mdh.
  L-Serine => 5,10-Methylenetetrahydromethanopterin. L-Serine + 5,6,7,8-Tetrahydromethanopterin <=> 5,10-Methylenetetrahydromethanopterin + Glycine + H2O (R09099, EC 2.1.2.1). Catalysed by glycine hydroxymethyltransferase: BMEA_A0804.
  2-Phospho-D-glycerate <=> 3-Phospho-D-glycerate (R01518, EC 5.4.2.11). Catalysed by 2,3-bisphosphoglycerate-dependent phosphoglycerate mutase: BMEA_B1037.
  S-(Hydroxymethyl)glutathione => S-Formylglutathione. S-(Hydroxymethyl)glutathione + NAD+ <=> S-Formylglutathione + NADH + H+ (R06983, EC 1.1.1.284). Catalysed by S-(hydroxymethyl)glutathione dehydrogenase / alcohol dehydrogenase: BMEA_A0137.

## Compounds on the reference map, across all species
CO2; Pyruvate; Acetyl-CoA; Acetate; Oxaloacetate; Glycine; Glyoxylate; Formate; L-Serine; Formaldehyde; Phosphoenolpyruvate; L-Tyrosine; D-Fructose 6-phosphate; Tetrahydrofolate; Glycerone phosphate; D-Glyceraldehyde 3-phosphate; Methanol; 5,10-Methylenetetrahydrofolate; (S)-Malate; Hydroxypyruvate; Glycerone; 3-Phospho-D-glycerate; D-Ribulose 5-phosphate; Methylamine; Acetyl phosphate; D-Xylulose 5-phosphate; CO; D-Glycerate; 2-Oxoadipate; D-Fructose 1,6-bisphosphate; Tyramine; Dimethylamine; Trimethylamine; Sulfoacetaldehyde; 2-Phospho-D-glycerate; Methanofuran; Coenzyme F420; Formylmethanofuran; O-Phospho-L-serine; S-Formylglutathione; N-Methyl-L-glutamate; Reduced coenzyme F420; Trimethylamine N-oxide; 5,6,7,8-Tetrahydromethanopterin; 5-Formyl-5,6,7,8-tetrahydromethanopterin; Methane; 3-Phosphonooxypyruvate; Coenzyme M; 2-(Methylthio)ethanesulfonate; 5,10-Methenyltetrahydromethanopterin; L-Malyl-CoA; 5,10-Methylenetetrahydromethanopterin; 5-Methyl-5,6,7,8-tetrahydromethanopterin; Coenzyme B; 5-Amino-6-(1-D-ribitylamino)uracil; Coenzyme M 7-mercaptoheptanoylthreonine-phosphate heterodisulfide; 3-Sulfopyruvate; D-arabino-Hex-3-ulose 6-phosphate; (2R)-O-Phospho-3-sulfolactate; (2R)-3-Sulfolactate; S-(Hydroxymethyl)glutathione; (R)-(Homo)2-citrate; 2-Oxopimelate; 2-Oxosuberate; 7-Oxoheptanoic acid; 7-Mercaptoheptanoic acid; 7-Mercaptoheptanoylthreonine; (-)-threo-Iso(homo)2-citrate; (R)-(Homo)3-citrate; (-)-threo-Iso(homo)3-citrate; 5-Methyl-H4SPT; Tetrahydrosarcinapterin; Coenzyme F420-3; Coenzyme F420-1; Coenzyme F420-0; 7,8-Didemethyl-8-hydroxy-5-deazariboflavin; (2S)-Lactyl-2-diphospho-5'-guanosine; (2S)-2-Phospholactate; cis-(Homo)2-aconitate; cis-(Homo)3-aconitate; gamma-Glutamyltyramine; (5-Formylfuran-3-yl)methyl phosphate; [5-(Aminomethyl)furan-3-yl]methyl phosphate; [5-(Aminomethyl)furan-3-yl]methyl diphosphate; (4-{4-[2-(gamma-L-Glutamylamino)ethyl]phenoxymethyl}furan-2-yl)methanamine; 5-Amino-5-(4-hydroxybenzyl)-6-(D-ribitylimino)-5,6-dihydrouracil; Dehydro coenzyme F420-0; Enolpyruvoyl-2-diphospho-5'-guanosine

## Modules complete in this genome
  Serine biosynthesis, glycerate-3P => serine (M00020)

## Related pathways
  Glycolysis / Gluconeogenesis; Pentose phosphate pathway; Glycine, serine and threonine metabolism; Lysine biosynthesis; Glyoxylate and dicarboxylate metabolism; Other carbon fixation pathways; Riboflavin metabolism; Folate biosynthesis; Nitrogen metabolism; Sulfur metabolism
